Transport, Outer Membrane in an organism or community that the file does not name
Subsystem of SRR9222422.asm1 (Gibbons-Lab/2021_microbiome_course_data), a genome-scale metabolic model of an organism or community that the file does not name. It holds 33 reactions.
The model file names no subsystems; reactions are grouped by the subsystem or pathway that their identifiers have in BiGG, VMH, KEGG or MetaCyc, so a group may be only a fragment of its pathway.

1. 1,4-alpha-D-glucan transport via diffusion (extracellular to periplasm) irreversible (14GLUCANtexi), EC 2.4.1.161
   1,4-alpha-D-glucan [extracellular space] → 1,4-alpha-D-glucan [periplasm]

2. 2 5 diketo D gluconate transport via diffusion  extracellular to periplasm (25DKGLCNtex)
   2,5-diketo-D-gluconate [extracellular space] ⇌ 2,5-diketo-D-gluconate [periplasm]

3. P-aminobenzoyl glutamate transport via diffusion (extracellular to periplasm) (4ABZGLUtex)
   4-aminobenzoyl-glutamate [extracellular space] ⇌ 4-aminobenzoyl-glutamate [periplasm]

4. Ai2 transport, outer membrane (AI2tex)
   (2R,4S)-2-methyl-2,3,3,4-tetrahydroxytetrahydrofuran [extracellular space] ⇌ (2R,4S)-2-methyl-2,3,3,4-tetrahydroxytetrahydrofuran [periplasm]

5. L Alaninylhistidine transport via diffusion  extracellular to periplasm (ALAHIStex)
   L alaninylhistidine [extracellular space] ⇌ L alaninylhistidine [periplasm]

6. L Alaninylleucine transport via diffusion  extracellular to periplasm (ALALEUtex)
   L alaninylleucine [extracellular space] ⇌ L alaninylleucine [periplasm]

7. L Alaninylthreonine transport via diffusion  extracellular to periplasm (ALATHRtex)
   L alaninylthreonine [extracellular space] ⇌ L alaninylthreonine [periplasm]

8. L Alaninyltryptophan transport via diffusion  extracellular to periplasm (ALATRPtex)
   L alaninyltryptophan [extracellular space] ⇌ L alaninyltryptophan [periplasm]

9. Benzoate transport via diffusion (extracellular to periplasm) (BZtex)
   Benzoate [extracellular space] ⇌ Benzoate [periplasm]

10. L Carnosine transport via diffusion  extracellular to periplasm (CARNtex)
   L-Carnosine [extracellular space] ⇌ L-Carnosine [periplasm]

11. Co transport via diffusion (extracellular to periplasm) (COt_1)
   Carbon monoxide [extracellular space] ⇌ Carbon monoxide [periplasm]
   Genes: none (spontaneous)

12. Creatine transport via diffusion  extracellular to periplasm (CREATtex)
   Creatine cytosol [extracellular space] ⇌ Creatine cytosol [periplasm]

13. FAD transport, outer membrane (FADtex)
   FAD [periplasm] ⇌ FAD [extracellular space]

14. Ferric-dicitrate transport via ton system (extracellular) (FE3DCITtonex)
   Fe(III)dicitrate [extracellular space] + H+ [periplasm] → Fe(III)dicitrate [periplasm] + H+ [cytosol]

15. Fe-enterobactin transport via ton system (extracellular) (FEENTERtonex)
   Fe-enterobactin [extracellular space] + H+ [periplasm] → Fe-enterobactin [periplasm] + H+ [cytosol]

16. FMN transport, outer membrane (FMNtex)
   FMN C17H19N4O9P [periplasm] ⇌ FMN C17H19N4O9P [extracellular space]

17. L Glycinylglutamine transport via diffusion  extracellular to periplasm (GLYGLNtex)
   L glycinylglutamine [extracellular space] ⇌ L glycinylglutamine [periplasm]

18. L Histidinylglycine transport via diffusion  extracellular to periplasm (GLYGLUtex)
   L glycinylglutamate [extracellular space] ⇌ L glycinylglutamate [periplasm]

19. L Glycinylglycine transport via diffusion  extracellular to periplasm (GLYGLYtex)
   Glycylglycine [extracellular space] ⇌ Glycylglycine [periplasm]

20. L Glycinylmethionine transport via diffusion  extracellular to periplasm (GLYMETtex)
   L Glycinylmethionine [extracellular space] ⇌ L Glycinylmethionine [periplasm]

21. L GlyPhe transport via diffusion  extracellular to periplasm (GLYPHEtex)
   Glycylphenylalanine [extracellular space] ⇌ Glycylphenylalanine [periplasm]

22. L Glycinylserine transport via diffusion  extracellular to periplasm (GLYSERtex)
   L glycinylserine [extracellular space] ⇌ L glycinylserine [periplasm]

23. Bicarbonate transport via diffusion (extracellular to periplasm) (HCO3tex)
   Bicarbonate [extracellular space] ⇌ Bicarbonate [periplasm]

24. L Histidinylglycine transport via diffusion  extracellular to periplasm (HISGLYtex)
   L histidinylglycine [extracellular space] ⇌ L histidinylglycine [periplasm]

25. L Histidinylhistidine transport via diffusion  extracellular to periplasm (HISHIStex)
   L histidinylhistidine [extracellular space] ⇌ L histidinylhistidine [periplasm]

26. Indole 3 acetate transport  exterior (IND3ACtex)
   Indole 3 acetate [periplasm] ⇌ Indole 3 acetate [extracellular space]

27. Leucylleucine transport via diffusion  extracellular to periplasm (LEULEUtex)
   Leucylleucine [extracellular space] ⇌ Leucylleucine [periplasm]

28. MaltoseMaltotriose transport via diffusion (extracellular to periplasm) irreversible (MALTtexi)
   Maltose [extracellular space] → Maltose [periplasm]

29. Cytosine transport in via diffusion (MCSNtex)
   5-Methylcytosine [extracellular space] ⇌ 5-Methylcytosine [periplasm]

30. Nitrogen exchange, diffusion (extra-organism to periplasm) (N2tex)
   Nitrogen [extracellular space] ⇌ Nitrogen [periplasm]

31. Salmochelin S4 Fe III transport via ton system extracellular (SALCHS4FEtonex)
   H+ [periplasm] + Salmochelin-S4-Fe-III [extracellular space] → H+ [cytosol] + Salmochelin-S4-Fe-III [periplasm]

32. Trinitrotoluene transport via diffusion  extracellular to periplasm  irreversible (TNTtex)
   2 4 6 Trinitrotoluene [extracellular space] → 2 4 6 Trinitrotoluene [periplasm]

33. Uridine transport via diffusion (extracellular to periplasm) (URItex)
   Uridine [extracellular space] ⇌ Uridine [periplasm]